Urea cycle in Acinetobacter baumannii ABNIH11
Subsystem of AGORA2 Acinetobacter baumannii ABNIH11, a genome-scale metabolic model of Acinetobacter baumannii ABNIH11, version 2.01. It holds 7 reactions and 10 genes.

1. N-acetylglutamate synthase (ACGS), EC 2.3.1.1
   Acetyl-CoA + L-glutamate → N-acetyl-L-glutamate(2-) + Coenzyme A + proton  (cytosol)
   Genes: 1094475.3.2011_1.peg or 1094475.3.2262_19_1.peg or 1094475.3.2262_19_1.peg or 1094475.3.473_1.peg

2. Acetylornithine deacetylase, reversible (ACODAr), EC 3.5.1.14, 3.5.1.16
   N(2)-acetyl-L-ornithine + Water ⇌ Acetate + Ornithine  (cytosol)
   Genes: 1094475.3.1581_8.peg or 1094475.3.1639_14.peg or 1094475.3.2469_10.peg or 1094475.3.3572_10.peg or 1094475.3.564_10.peg

3. ornithine carbamoyltransferase (OCBT), EC 2.1.3.3
   Carbamoyl phosphate + Ornithine ⇌ L-citrulline + proton + hydrogenphosphate  (cytosol)
   Genes: 1094475.3.768_21.peg

4. Ornithine Decarboxylase (ORNDC), EC 4.1.1.17
   proton + Ornithine → Carbon dioxide + Putrescine  (cytosol)

5. Spermidine Synthase (SPMS), EC 2.5.1.16
   S-Adenosylmethioninamine + Putrescine → 5-Methylthioadenosine + proton + Spermidine  (cytosol)

6. N-acetyl-g-glutamyl-phosphate reductase (AGPR), EC 1.2.1.38
   2-acetamido-5-oxopentanoate + Nicotinamide adenine dinucleotide phosphate + hydrogenphosphate ⇌ N-acetyl-L-gamma-glutamyl phosphate(3-) + proton + Nicotinamide adenine dinucleotide phosphate - reduced  (cytosol)
   Genes: 1094475.3.1555.peg

7. L-Glutamate 5-Semialdehyde Dehydratase (Spontaneous) (G5SADs)
   L-Glutamate 5-semialdehyde → 1-Pyrroline-5-carboxylate + Water + proton  (cytosol)

Genes: 1094475.3.2011_1.peg, 1094475.3.2262_19_1.peg, 1094475.3.473_1.peg, 1094475.3.1581_8.peg, 1094475.3.1639_14.peg, 1094475.3.2469_10.peg, 1094475.3.3572_10.peg, 1094475.3.564_10.peg, 1094475.3.1555.peg, 1094475.3.768_21.peg